Exchange and demand reactions in Phaeodactylum tricornutum
Subsystem of Phaeodactylum tricornutum CCAP 1055_GCF_000150955.2.seed (wupeng1998/PEAR), a genome-scale metabolic model of Phaeodactylum tricornutum. It holds 34 reactions.

Boundary reactions, extracellular, both ways: H+; Ca2+; Cu2+; NH3; Ni2+; K+; Zn2+; Na+; Cl-; Phosphate; H2O; Mg; fe3; O2; Mn2+; Sulfate; Co2+; D-Glucose; Fe2+.
Boundary reactions, extracellular, leaves the system: Nitrite; Pb; Cd2+; Glycerol; L-Lactate; Formate; Hg2+; Nitrate; Methanol; CO2; Enterobactin; Fe-enterochlin.
Boundary reactions, cytosol, leaves the system: S-Adenosyl-4-methylthio-2-oxobutanoate; Biomass; 5'-Deoxyadenosine.